Lysine biosynthesis in Methylobacterium extorquens (strain PA1)
Subsystem of Path2Models BMID000000141395, a genome-scale metabolic model of Methylobacterium extorquens (strain PA1). It holds 16 reactions and 29 genes.
The model assigns no subsystems; reactions are grouped by the KEGG pathway of their KEGG reaction, so a group may be only a fragment of its pathway. Arrows are two-way because the pipeline did not curate directions.

- ATP + L-aspartate(1-) <=> 4-phosphonato-L-aspartic acid(2-) + ADP in the intracellular. ATP:L-aspartate 4-phosphotransferase (EC 2.7.2.4), encoded by Mext_0958 or MetaCyc_GI32_1883_MONOMER or MetaCyc_GI32_975_MONOMER. KEGG R00480.
- H(+) + 4-phosphonato-L-aspartic acid(2-) + NADPH <=> L-aspartate 4-semialdehyde + NADP(+) + phosphate in the intracellular. L-Aspartate-4-semialdehyde:NADP+ oxidoreductase (phosphorylating) (EC 1.2.1.11), encoded by Mext_2702 or MetaCyc_GI32_2750_MONOMER. KEGG R02291.
- H(+) + NADH(2-) + L-aspartate 4-semialdehyde <=> L-homoserine zwitterion + NAD(+) in the intracellular. L-Homoserine:NAD+ oxidoreductase (EC 1.1.1.3), encoded by Mext_1967. KEGG R01773.
- H(+) + L-aspartate 4-semialdehyde + NADPH <=> L-homoserine zwitterion + NADP(+) in the intracellular. L-homoserine:NADP+ oxidoreductase (EC 1.1.1.3), encoded by Mext_1967 or MetaCyc_GI32_2009_MONOMER. KEGG R01775.
- H(+) + NADPH + (S)-2,3-dihydrodipicolinate <=> (S)-2,3,4,5-tetrahydrodipicolinate(2-) + NADP(+) in the intracellular. 2,3,4,5-Tetrahydrodipicolinate:NADP+ oxidoreductase (EC 1.3.1.26), encoded by Mext_2507. KEGG R04199.
- H(+) + NADH(2-) + (S)-2,3-dihydrodipicolinate <=> (S)-2,3,4,5-tetrahydrodipicolinate(2-) + NAD(+) in the intracellular. 2,3,4,5-Tetrahydrodipicolinate:NAD+ oxidoreductase (EC 1.3.1.26), encoded by Mext_2507. KEGG R04198.
- H2O + (S)-2,3,4,5-tetrahydrodipicolinate(2-) + succinyl-CoA(5-) <=> CoA + L-2-succinylamino-6-oxoheptanedioate(3-) in the intracellular. Succinyl-CoA:2,3,4,5-tetrahydropyridine-2,6-dicarboxylate N-succinyltransferase (EC 2.3.1.117), encoded by Mext_1574. KEGG R04365.
- L-2-succinylamino-6-oxoheptanedioate(3-) + L-glutamate <=> N-(3-carboxylatopropionyl)-LL-2,6-diaminopimelate(2-) + 2-oxoglutarate in the intracellular. N-Succinyl-L-2,6-diaminoheptanedioate:2-oxoglutarate amino-transferase (EC 2.6.1.17), encoded by Mext_4075 or MetaCyc_GI32_4131_MONOMER. KEGG R04475.
- succinate(2-) + (2S,6S)-2,6-diaminopimelic acid dizwitterion <=> N-(3-carboxylatopropionyl)-LL-2,6-diaminopimelate(2-) + H2O in the intracellular. N-Succinyl-LL-2,6-diaminoheptanedioate amidohydrolase (EC 3.5.1.18), encoded by Mext_1633 or MetaCyc_GI32_1672_MONOMER. KEGG R02734.
- H(+) + H2O + (S)-2,3,4,5-tetrahydrodipicolinate(2-) <=> (S)-2-amino-6-oxopimelate in the intracellular. R04336 (EC 3.5.99.-), no gene assigned. KEGG R04336.
- pyruvate + L-aspartate 4-semialdehyde <=> H(+) + H2O + (4S)-4-hydroxy-2,3,4,5-tetrahydro-(2S)-dipicolinate in the intracellular. L-aspartate-4-semialdehyde hydro-lyase [adding pyruvate and cyclizing; (2S,4S)-4-hydroxy-2,3,4,5-tetrahydrodipicolinate-forming] (EC 4.3.3.-, 4.3.3.7), encoded by Mext_0696 or Mext_3191 or MetaCyc_GI32_706_MONOMER or MetaCyc_GI32_3243_MONOMER. KEGG R10147.
- H(+) + UDP-N-acetylmuramoyl-L-alanyl-D-glutamyl-6-carboxy-L-lysyl-D-alanyl-D-alanine + ADP + phosphate <=> UDP-N-acetylmuramoyl-L-alanyl-D-gamma-glutamyl-meso-2,6-diaminoheptanedioate(4-) + ATP + D-alanyl-D-alanine in the intracellular. UDP-N-acetylmuramoyl-L-alanyl-D-glutamyl-meso-2,6-diaminoheptanedioate:D-alanyl-D-alanine ligase(ADP-forming) (EC 6.3.2.10, 6.3.2.15), encoded by Mext_4637 or MetaCyc_GI32_4698_MONOMER. KEGG R04617.
- H(+) + UDP-N-acetylmuramoyl-L-alanyl-D-gamma-glutamyl-meso-2,6-diaminoheptanedioate(4-) + ADP + phosphate <=> ATP + meso-2,6-diaminopimelic acid dizwitterion + UDP-N-acetylmuramoyl-L-alanyl-D-glutamate(4-) in the intracellular. UDP-N-acetylmuramoyl-L-alanyl-D-glutamate:(L)-meso-2,6-diaminoheptanedioate gamma-ligase (ADP-forming) (EC 6.3.2.13), encoded by Mext_4638 or MetaCyc_GI32_4699_MONOMER. KEGG R02788.
- (2S,6S)-2,6-diaminopimelic acid dizwitterion <=> meso-2,6-diaminopimelic acid dizwitterion in the intracellular. LL-2,6-Diaminoheptanedioate 2-epimerase (EC 5.1.1.7), encoded by Mext_2720 or MetaCyc_GI32_2768_MONOMER. KEGG R02735.
- H(+) + meso-2,6-diaminopimelic acid dizwitterion <=> CO(2) + L-lysinium(1+) in the intracellular. meso-2,6-diaminoheptanedioate carboxy-lyase (L-lysine-forming) (EC 4.1.1.20), encoded by Mext_1787 or Mext_3425 or MetaCyc_GI32_1827_MONOMER or MetaCyc_GI32_2086_MONOMER or MetaCyc_GI32_3477_MONOMER. KEGG R00451.
- H2O + but-1-ene-1,2,4-tricarboxylate <=> (2R)-homocitrate in the intracellular. 2-Hydroxybutane-1,2,4-tricarboxylate hydro-lyase (EC 4.2.1.114, 4.2.1.36, 4.2.1.79), encoded by Mext_2637. KEGG R03444.

Genes: Mext_0958, MetaCyc_GI32_1883_MONOMER, MetaCyc_GI32_975_MONOMER, Mext_2702, MetaCyc_GI32_2750_MONOMER, Mext_1967, MetaCyc_GI32_2009_MONOMER, Mext_4637, MetaCyc_GI32_4698_MONOMER, Mext_0696, Mext_3191, MetaCyc_GI32_706_MONOMER, MetaCyc_GI32_3243_MONOMER, Mext_2507, Mext_1574, Mext_4075, MetaCyc_GI32_4131_MONOMER, Mext_1633, MetaCyc_GI32_1672_MONOMER, Mext_2720, MetaCyc_GI32_2768_MONOMER, Mext_1787, Mext_3425, MetaCyc_GI32_1827_MONOMER, MetaCyc_GI32_2086_MONOMER, MetaCyc_GI32_3477_MONOMER, Mext_4638, MetaCyc_GI32_4699_MONOMER, Mext_2637